# De Novo Triacylglycerol Biosynthesis TG(i-20:0/18:0/10:0) (PW149237)

Organism: Mus musculus
Category: Metabolic
Propagated by homology from PW040944

## Description
A triglyceride (TG, triacylglycerol, TAG, or triacylglyceride) is an ester derived from glycerol and three fatty acids. Triglycerides are the main constituents of body fat in humans and other animals, as well as vegetable fat. They are also present in the blood to enable the bidirectional transference of adipose fat and blood glucose from the liver, and are a major component of human skin oils. (Wikipedia) De novo biosynthesis of triglycerides is also known as the phosphatidic acid pathway, and it is mainly associated with the liver and adipose tissue. All membrane-localized enzymes are coloured dark green in the image. First, dihydroxyacetone phosphate (or glycerone phosphate) from glycolysis is used by the cytosolic enzyme glycerol-3-phosphate dehydrogenase [NAD(+)] to synthesize sn-glycerol 3-phosphate. Second, the mitochondrial outer membrane enzyme glycerol-3-phosphate acyltransferase esterifies an acyl-group to the sn-1 position of sn-glycerol 3-phosphate to form 1-acyl-sn-glycerol 3-phosphate (lysophosphatidic acid or LPA). The next three steps are localized to the endoplasmic reticulum membrane. The enzyme 1-acyl-sn-glycerol-3-phosphate acyltransferase converts LPA into phosphatidic acid (1,2-diacyl-sn-glycerol 3-phosphate) by esterifying an acyl-group to the sn-2 position of the glycerol backbone. Next, magnesium-dependent phosphatidate phosphatase catalyzes the conversion of phosphatidic acid into diacylglycerol. Last, the enzyme diacylglycerol O-acyltransferase synthesizes triacylglycerol from diacylglycerol and a fatty acyl-CoA.

## Reactions among these elements
1. Dihydroxyacetone phosphate + NADH => Glycerol 3-phosphate + NAD; enzyme: Glycerol-3-phosphate dehydrogenase [NAD(+)], cytoplasmic (Gpd1)
2. Isoeicosanoyl-CoA + Glycerol 3-phosphate => Coenzyme A + LysoPA(i-20:0/0:0); enzyme: Glycerol-3-phosphate acyltransferase (Gpam)
3. LysoPA(i-20:0/0:0) + Stearoyl-CoA => Coenzyme A + PA(i-20:0/18:0); enzyme: 1-Acyl-sn-glycerol-3-phosphate acyltransferase (Agpat2)
4. PA(i-20:0/18:0) + Water => DG(i-20:0/18:0/0:0) + Phosphate; enzyme: Phosphatidate phosphatase (Lpin1)
5. DG(i-20:0/18:0/0:0) + Decanoyl-CoA => TG(i-20:0/18:0/10:0) + Coenzyme A; enzyme: Diacylglycerol O-acyltransferase

## Proteins
Glycerol-3-phosphate dehydrogenase [NAD(+)], cytoplasmic (Gpd1, P13707)

## Metabolites
Coenzyme A; Decanoyl-CoA; DG(i-20:0/18:0/0:0); Dihydroxyacetone phosphate; Glycerol 3-phosphate; Hydrogen Ion; Isoeicosanoyl-CoA; LysoPA(i-20:0/0:0); NAD; NADH; PA(i-20:0/18:0); Phosphate; Stearoyl-CoA; TG(i-20:0/18:0/10:0); Water